Pantothenate and CoA Biosynthesis in Komagataella phaffii GS115
Subsystem of P. pastoris model iMT1026 v3 (edkerk/pcSecYeastSpecies), a genome-scale metabolic model of Komagataella phaffii GS115. It holds 22 reactions and 24 genes.

1. panthetheine-phosphate adenylyltransferase, EC 2.7.7.3
   H+ + ATP + Pantetheine 4'-phosphate → Diphosphate + Dephospho-CoA  (mitochondrion)

2. N-Formyl-tyrosine synthase
   L-Tyrosine + 10-Formyltetrahydrofolate → H+ + Tetrahydrofolate + N-Formyl-L-tyrosine  (cytoplasm)

3. Dihydropteroate mitochondrial transport via diffusion
   Dihydropteroate [cytoplasm] ⇌ Dihydropteroate [mitochondrion]

4. phosphoglucosamine mutase, EC 5.4.2.10
   D-Glucosamine 1-phosphate ⇌ D-Glucosamine 6-phosphate  (cytoplasm)

5. L-phenylalanine reversible transport via proton symport
   H+ [extracellular] + L-Phenylalanine [extracellular] ⇌ H+ [cytoplasm] + L-Phenylalanine [cytoplasm]
   Genes: PAS_chr1-4_0479 or PAS_chr1-1_0030

6. phosphate transporter, mitochondrial
   H+ [cytoplasm] + Phosphate [cytoplasm] ⇌ H+ [mitochondrion] + Phosphate [mitochondrion]
   Genes: PAS_chr1-4_0615

7. peroxisomal acyl-CoA thioesterase, EC 3.1.2.2
   H2O + Decanoyl-CoA → CoA + H+ + Decanoate  (peroxisome)
   Genes: PAS_chr2-1_0545

8. Acetoacetyl-CoA:acetate CoA-transferase, EC 6.2.1.16
   ATP + CoA + Acetoacetate ⇌ Diphosphate + AMP + Acetoacetyl-CoA  (mitochondrion)

9. L-aminoadipate-semialdehyde dehydrogenase (NADH), EC 1.2.1.31
   H2O + NAD+ + L-2-Aminoadipate 6-semialdehyde → 2 H+ + NADH + L-2-Aminoadipate  (cytoplasm)
   Genes: PAS_chr1-4_0153

10. coenzyme A transport, peroxisomal
   CoA [cytoplasm] ⇌ CoA [peroxisome]

11. ATPase
   ATP + H2O → ADP + Phosphate + H+  (Golgi)
   Genes: PAS_chr1-4_0325 or PAS_chr4_0662

12. Arginyl-tRNA synthetase, mitochondrial, EC 6.1.1.19
   ATP + L-Arginine + tRNA(Arg) → Diphosphate + AMP + L-Arginyl-tRNA(Arg)  (mitochondrion)
   Genes: PAS_chr3_0166

13. L-asparaginase, EC 3.5.1.1
   H2O + L-Asparagine → Ammonium + L-Aspartate  (cytoplasm)
   Genes: PAS_chr3_0591 or PAS_chr2-2_0481

14. diacylglycerol pyrophosphate phosphatase, yeast-specific, EC 3.1.3.4
   H2O + Phosphatidate, yeast-specific → Phosphate + 1,2-Diacylglycerol, yeast-specific  (endoplasmic reticulum)
   Genes: PAS_chr3_0072 or PAS_chr3_0512

15. dCMP deaminase, EC 3.5.4.12
   H2O + H+ + dCMP ⇌ Ammonium + dUMP  (cytoplasm)
   Genes: PAS_chr1-1_0163

16. Lysyl-tRNA synthetase, mitochondrial, EC 6.1.1.6
   ATP + L-Lysine + tRNA(Lys) → Diphosphate + AMP + L-Lysine-tRNA (Lys)  (mitochondrion)
   Genes: PAS_chr1-1_0047

17. nicotinamide-nucleotide adenylyltransferase, mitochondrial, EC 2.7.7.1
   H+ + ATP + Nicotinamide D-ribonucleotide → Diphosphate + NAD+  (mitochondrion)
   Genes: PAS_chr1-4_0181

18. phosphoglycerate mutase, EC 5.4.2.1
   2-Phospho-D-glycerate ⇌ 3-Phospho-D-glycerate  (cytoplasm)
   Genes: PAS_chr3_0826 or PAS_chr1-1_0427 or PAS_chr2-2_0177 or PAS_chr3_0693

19. phosphoglycerate dehydrogenase, EC 1.1.1.95
   NAD+ + 3-Phospho-D-glycerate → H+ + NADH + 3-Phosphohydroxypyruvate  (cytoplasm)
   Genes: PAS_chr2-1_0657

20. phosphopentomutase, EC 5.4.2.2
   alpha-D-Ribose 1-phosphate ⇌ alpha-D-Ribose 5-phosphate  (cytoplasm)
   Genes: PAS_chr1-4_0264

21. uracil phosphoribosyltransferase, EC 2.4.2.9
   5-Phospho-alpha-D-ribose 1-diphosphate + Uracil → Diphosphate + UMP  (cytoplasm)
   Genes: PAS_chr1-1_0262

22. episterol ester hydrolase, yeast-specific, EC 3.1.1.13
   H2O + episterol ester, yeast-specific → H+ + Average fatty acid + episterol  (cytoplasm)
   Genes: PAS_chr3_0252 or PAS_chr2-1_0409

Genes: PAS_chr1-4_0479, PAS_chr1-1_0030, PAS_chr1-4_0615, PAS_chr2-1_0545, PAS_chr1-4_0153, PAS_chr1-4_0325, PAS_chr4_0662, PAS_chr3_0166, PAS_chr3_0591, PAS_chr2-2_0481, PAS_chr3_0072, PAS_chr3_0512, PAS_chr1-1_0163, PAS_chr1-1_0047, PAS_chr1-4_0181, PAS_chr2-1_0657, PAS_chr3_0826, PAS_chr1-1_0427, PAS_chr2-2_0177, PAS_chr3_0693, PAS_chr1-4_0264, PAS_chr1-1_0262, PAS_chr3_0252, PAS_chr2-1_0409